AGORA2 Blautia torques ERR2221100: NAD metabolism
Organism: Blautia torques ERR2221100
15 reactions and 12 genes.

- L-aspartate + Water + O2 → Hydrogen peroxide + Ammonium + Oxaloacetate in the cytosol. L-aspartate oxidase (EC 1.4.3.16), encoded by ERR2221100.contigs.RAST.CDS.5.
- L-aspartate + Fumarate → proton + Iminoaspartate + Succinate in the cytosol. L-aspartate oxidase (EC 1.4.3.16), no gene assigned.
- Dihydroxyacetone phosphate + Iminoaspartate → 2 Water + hydrogenphosphate + quinolinate(2-) in the cytosol. quinolinate synthase (EC 4.1.99.-), encoded by ERR2221100.contigs.RAST.CDS.4.
- 2 proton + 5-Phospho-alpha-D-ribose 1-diphosphate + quinolinate(2-) → Carbon dioxide + Nicotinate D-ribonucleotide + Diphosphate in the cytosol. Nicotinate-Nucleotide Diphosphorylase (Carboxylating) (EC 2.4.2.19), encoded by ERR2221100.contigs.RAST.CDS.6.
- ATP + proton + Nicotinate D-ribonucleotide → Deamino-NAD+ + Diphosphate in the cytosol. Nicotinate-Nucleotide Adenylyltransferase (EC 2.7.7.1, 2.7.7.18), encoded by ERR2221100.contigs.RAST.CDS.2747.
- ATP + Deamino-NAD+ + Ammonium → AMP + proton + Nicotinamide adenine dinucleotide + Diphosphate in the cytosol. NAD synthase (nh3) (EC 6.3.1.5, 6.3.5.1), encoded by ERR2221100.contigs.RAST.CDS.928.
- ATP + Deamino-NAD+ + L-glutamine + Water → AMP + L-glutamate + proton + Nicotinamide adenine dinucleotide + Diphosphate in the cytosol. NAD Synthase (Glutamine-Hydrolysing) (EC 6.3.5.1), encoded by ERR2221100.contigs.RAST.CDS.928.
- 5,6-Dimethylbenzimidazole + Nicotinate D-ribonucleotide → N1-(5-Phospho-alpha-D-ribosyl)-5,6-dimethylbenzimidazole + proton + Nicotinate in the cytosol. Nicotinate-nucleotide dimethylbenzimidazole phosphoribosyltransferase (EC 2.4.2.21), encoded by ERR2221100.contigs.RAST.CDS.2027.
- proton + Nicotinate + 5-Phospho-alpha-D-ribose 1-diphosphate → Nicotinate D-ribonucleotide + Diphosphate in the cytosol. NAPRTase (EC 2.4.2.11), encoded by ERR2221100.contigs.RAST.CDS.971.
- Water + Nicotinate D-ribonucleotide → Nicotinate D-ribonucleoside + hydrogenphosphate in the cytosol. Nicotinate D-Ribonucleotide Phosphohydrolase (EC 3.1.3.-, 3.1.3.5), encoded by ERR2221100.contigs.RAST.CDS.2513 or ERR2221100.contigs.RAST.CDS.625 or ERR2221100.contigs.RAST.CDS.2300.
- proton + Nicotinate + alpha-D-Ribose 1-phosphate ⇌ Nicotinate D-ribonucleoside + hydrogenphosphate in the cytosol. nucleotide phosphatase (EC 2.4.2.1), encoded by ERR2221100.contigs.RAST.CDS.964.
- L-aspartate + O2 → Hydrogen peroxide + proton + Iminoaspartate in the cytosol. L-aspartate oxidase (EC 1.4.3.16), encoded by ERR2221100.contigs.RAST.CDS.5.
- ATP + Nicotinamide adenine dinucleotide → ADP + proton + Nicotinamide adenine dinucleotide phosphate in the cytosol. NAD Kinase (EC 2.7.1.23), encoded by ERR2221100.contigs.RAST.CDS.2097.
- dTTP + Nicotinamide adenine dinucleotide → dTDP + proton + Nicotinamide adenine dinucleotide phosphate in the cytosol. NAD kinase (dTTP) (EC 2.7.1.23), encoded by ERR2221100.contigs.RAST.CDS.2097.
- hydrogenphosphate + N-Ribosylnicotinamide ⇌ proton + Nicotinamide + alpha-D-Ribose 1-phosphate in the cytosol. Purine-Nucleoside Phosphorylase (EC 2.4.2.-, 2.4.2.1), encoded by ERR2221100.contigs.RAST.CDS.964.